One subsystem of The Consensus Genome-Scale Metabolic Model of Yeast (hongzhonglu/digital_cell_course), a genome-scale metabolic model of Saccharomyces cerevisiae S288C: 15 reactions and 20 genes.

1. deoxyribokinase, EC 2.7.1.15
   2-deoxy-D-ribose + ATP → 2-deoxy-D-ribose 5-phosphate + ADP + H+  (cytoplasm)
   Genes: RBK1 [YCR036W]
   KEGG R02750; MetaNetX MNXR97781

2. phosphoglucomutase, EC 5.4.2.2
   D-glucose 6-phosphate ⇌ D-glucose 1-phosphate  (cytoplasm)
   Genes: PGM2 [YMR105C] or PGM1 [YKL127W]
   Evidence: PMID 18042468, 8119301
   KEGG R08639; MetaNetX MNXR102548

3. phosphopentomutase, EC 5.4.2.2, 5.4.2.7
   alpha-D-ribose 1-phosphate(2-) ⇌ ribose-5-phosphate  (cytoplasm)
   Genes: PGM1 [YKL127W] or PGM2 [YMR105C] or PRM15 [YMR278W]
   MetaNetX MNXR103115

4. phosphoribosylpyrophosphate synthetase, EC 2.7.6.1
   ATP + ribose-5-phosphate → AMP + H+ + PRPP  (cytoplasm)
   Genes: (PRS1 [YKL181W] and PRS2 [YER099C]) or (PRS1 [YKL181W] and PRS3 [YHL011C]) or (PRS1 [YKL181W] and PRS4 [YBL068W]) or (PRS2 [YER099C] and PRS5 [YOL061W]) or (PRS4 [YBL068W] and PRS5 [YOL061W])
   Evidence: PMID 10212224
   MetaNetX MNXR103215

5. ribose-5-phosphate isomerase, EC 5.3.1.6
   D-ribulose 5-phosphate ⇌ ribose-5-phosphate  (cytoplasm)
   Genes: RKI1 [YOR095C]
   Evidence: PMID 9763699
   MetaNetX MNXR104084

6. transketolase 1, EC 2.2.1.1
   D-xylulose 5-phosphate + ribose-5-phosphate ⇌ glyceraldehyde 3-phosphate + sedoheptulose 7-phosphate  (cytoplasm)
   Genes: TKL2 [YBR117C] or TKL1 [YPR074C]
   Evidence: PMID 8268320
   MetaNetX MNXR104868

7. transaldolase, EC 2.2.1.2
   glyceraldehyde 3-phosphate + sedoheptulose 7-phosphate ⇌ D-erythrose 4-phosphate + D-fructose 6-phosphate  (cytoplasm)
   Genes: NQM1 [YGR043C] or TAL1 [YLR354C]
   Evidence: PMID 8300619
   MetaNetX MNXR124173

8. transketolase 2, EC 2.2.1.1
   D-erythrose 4-phosphate + D-xylulose 5-phosphate ⇌ D-fructose 6-phosphate + glyceraldehyde 3-phosphate  (cytoplasm)
   Genes: TKL2 [YBR117C] or TKL1 [YPR074C]
   MetaNetX MNXR124172

9. ribokinase, EC 2.7.1.15
   ATP + D-ribose → ADP + H+ + ribose-5-phosphate  (cytoplasm)
   Genes: RBK1 [YCR036W]
   Evidence: PMID 1964349
   KEGG R01051; MetaNetX MNXR103431
   Note: KEGG ID curated (PR #220)

10. D-Gluconate:NADP+ 5-oxidoreductase, EC 1.1.1.-, 1.1.1.69
   H+ + NADPH + 5-dehydro-D-gluconate → NADP(+) + D-gluconate  (cytoplasm)
   KEGG R01740; MetaNetX MNXR95065
   Note: added after the Biolog update (PR #149); rhea:23936;5-dehydro-D-gluconate_C Source

11. glucose 6-phosphate dehydrogenase, EC 1.1.1.49
   D-glucose 6-phosphate + NADP(+) → 6-O-phosphono-D-glucono-1,5-lactone + H+ + NADPH  (cytoplasm)
   Genes: ZWF1 [YNL241C]
   Evidence: PMID 2269430
   KEGG R00835; MetaNetX MNXR99907

12. 6-phosphogluconolactonase, EC 3.1.1.31
   6-O-phosphono-D-glucono-1,5-lactone + H2O → 6-phospho-D-gluconate + H+  (cytoplasm)
   Genes: SOL4 [YGR248W] or SOL3 [YHR163W]
   Evidence: PMID 14454532
   KEGG R02035; MetaNetX MNXR102539

13. phosphogluconate dehydrogenase, EC 1.1.1.44
   6-phospho-D-gluconate + NADP(+) → carbon dioxide + D-ribulose 5-phosphate + NADPH  (cytoplasm)
   Genes: GND2 [YGR256W] or GND1 [YHR183W]
   Evidence: PMID 24626
   KEGG R01528; MetaNetX MNXR100389

14. ribulose 5-phosphate 3-epimerase, EC 5.1.3.1
   D-ribulose 5-phosphate ⇌ D-xylulose 5-phosphate  (cytoplasm)
   Genes: RPE1 [YJL121C]
   Evidence: PMID 9032985
   KEGG R01529; MetaNetX MNXR104083

15. 6-phosphogluconate phosphatase, EC 3.1.3.-, 3.1.3.2, 3.1.3.29
   6-phospho-D-gluconate + H2O → phosphate + D-gluconate  (cytoplasm)
   MetaNetX MNXR123213
   Note: metabolites observed in metabolomics data (PR #156) | model.S(610,3928) curated (PR #222)

Genes: SOL4, SOL3, RBK1, ZWF1, PGM2, PGM1, GND2, GND1, PRM15, PRS1, PRS2, PRS3, PRS4, PRS5, RKI1, RPE1, NQM1, TAL1, TKL2, TKL1

Subsystem: Pentose phosphate pathway